A KEGG organism pathway
Organism: Alnus glutinosa (common alder) (Eukaryotes > Plants > Eudicots > Birch family) (part 3 of 12)
Derived from the reference map by orthology, which does not show that the pathway is active here.

## Reaction sequence 16
Step 9: Protoporphyrinogen IX <=> Protoporphyrin. Protoporphyrinogen IX + 3 Oxygen <=> Protoporphyrin + 3 Hydrogen peroxide (R03222, EC 1.3.3.4). Catalysed by protoporphyrinogen/coproporphyrinogen III oxidase: 133851845, 133859996.
Step 10: Protoporphyrin <=> Heme. Protoporphyrin + Fe2+ <=> Heme + 2 H+ (R00310, EC 4.98.1.1). Catalysed by protoporphyrin/coproporphyrin ferrochelatase: 133857820, 133865970.

## Reaction sequence 17 (genes listed for only part of it)
Step 1: Chorismate <=> Isochorismate (R01717, EC 5.4.4.2). Catalysed by menaquinone-specific isochorismate synthase: 133876402; isochorismate synthase / 2-succinyl-5-enolpyruvyl-6-hydroxy-3-cyclohexene-1-carboxylate synthase / 2-succinyl-6-hydroxy-2,4-cyclohexadiene-1-carboxylate synthase / o-succinylbenzoate synthase: 133870261.
Step 2: Isochorismate <=> 2-Succinyl-5-enolpyruvyl-6-hydroxy-3-cyclohexene-1-carboxylate. Isochorismate + 2-Oxoglutarate <=> 2-Succinyl-5-enolpyruvyl-6-hydroxy-3-cyclohexene-1-carboxylate + CO2 (R08165, EC 2.2.1.9). Catalysed by isochorismate synthase / 2-succinyl-5-enolpyruvyl-6-hydroxy-3-cyclohexene-1-carboxylate synthase / 2-succinyl-6-hydroxy-2,4-cyclohexadiene-1-carboxylate synthase / o-succinylbenzoate synthase: 133870261.
Step 3: 2-Succinyl-5-enolpyruvyl-6-hydroxy-3-cyclohexene-1-carboxylate <=> (1R,6R)-6-Hydroxy-2-succinylcyclohexa-2,4-diene-1-carboxylate. 2-Succinyl-5-enolpyruvyl-6-hydroxy-3-cyclohexene-1-carboxylate <=> (1R,6R)-6-Hydroxy-2-succinylcyclohexa-2,4-diene-1-carboxylate + Pyruvate (R08166, EC 4.2.99.20). Catalysed by isochorismate synthase / 2-succinyl-5-enolpyruvyl-6-hydroxy-3-cyclohexene-1-carboxylate synthase / 2-succinyl-6-hydroxy-2,4-cyclohexadiene-1-carboxylate synthase / o-succinylbenzoate synthase: 133870261.
Step 4: (1R,6R)-6-Hydroxy-2-succinylcyclohexa-2,4-diene-1-carboxylate <=> 2-Succinylbenzoate. 2-Succinylbenzoate + H2O <=> (1R,6R)-6-Hydroxy-2-succinylcyclohexa-2,4-diene-1-carboxylate (R04031, EC 4.2.1.113). Catalysed by isochorismate synthase / 2-succinyl-5-enolpyruvyl-6-hydroxy-3-cyclohexene-1-carboxylate synthase / 2-succinyl-6-hydroxy-2,4-cyclohexadiene-1-carboxylate synthase / o-succinylbenzoate synthase: 133870261.
Step 5: 2-Succinylbenzoate <=> 2-Succinylbenzoyl-CoA. ATP + 2-Succinylbenzoate + CoA <=> AMP + Diphosphate + 2-Succinylbenzoyl-CoA (R04030, EC 6.2.1.26). Catalysed by o-succinylbenzoate---CoA ligase: 133868770.
Step 6: 2-Succinylbenzoyl-CoA <=> 1,4-Dihydroxy-2-naphthoyl-CoA. 2-Succinylbenzoyl-CoA <=> 1,4-Dihydroxy-2-naphthoyl-CoA + H2O (R07263, EC 4.1.3.36). Catalysed by naphthoate synthase: 133858403.
Step 7: 1,4-Dihydroxy-2-naphthoyl-CoA <=> 1,4-Dihydroxy-2-naphthoate. 1,4-Dihydroxy-2-naphthoyl-CoA + H2O <=> 1,4-Dihydroxy-2-naphthoate + CoA (R07262, EC 3.1.2.28). Catalysed by 1,4-dihydroxy-2-naphthoyl-CoA hydrolase: 133851545, 133851789.
Step 8: 1,4-Dihydroxy-2-naphthoate <=> 2-Carboxy-1,4-naphthoquinone. Reaction R12254. No gene is listed for this step.
Step 9: 2-Carboxy-1,4-naphthoquinone + Phytyl diphosphate <=> 2-Phytyl-1,4-naphthoquinone. Phytyl diphosphate + 2-Carboxy-1,4-naphthoquinone <=> 2-Phytyl-1,4-naphthoquinone + Diphosphate + CO2 (R12255, EC 2.5.1.130). Catalysed by 2-carboxy-1,4-naphthoquinone phytyltransferase: 133881404.
Step 10: 2-Phytyl-1,4-naphthoquinone <=> Demethylphylloquinol. 2-Phytyl-1,4-naphthoquinone + NADPH + H+ <=> Demethylphylloquinol + NADP+ (R11061, EC 1.6.5.12). Catalysed by demethylphylloquinone reductase: 133856533, 133861420.
Step 11: Demethylphylloquinol <=> Phylloquinol. Demethylphylloquinol + S-Adenosyl-L-methionine <=> Phylloquinol + S-Adenosyl-L-homocysteine (R04994, EC 2.1.1.329). Catalysed by demethylphylloquinol methyltransferase: 133866251.

## Reaction sequence 18
Step 1: GTP <=> 2,5-Diamino-6-(5-phospho-D-ribosylamino)pyrimidin-4(3H)-one. GTP + 4 H2O <=> Formate + 2,5-Diamino-6-(5-phospho-D-ribosylamino)pyrimidin-4(3H)-one + 2 Orthophosphate (R00425, EC 3.5.4.25). Catalysed by 3,4-dihydroxy 2-butanone 4-phosphate synthase / GTP cyclohydrolase II: 133858065, 133876674, 133881668.
Step 2: 2,5-Diamino-6-(5-phospho-D-ribosylamino)pyrimidin-4(3H)-one <=> 5-Amino-6-(5'-phosphoribosylamino)uracil. 2,5-Diamino-6-(5-phospho-D-ribosylamino)pyrimidin-4(3H)-one + H2O <=> 5-Amino-6-(5'-phosphoribosylamino)uracil + Ammonia (R03459, EC 3.5.4.26). Catalysed by diaminohydroxyphosphoribosylaminopyrimidine deaminase / 5-amino-6-(5-phosphoribosylamino)uracil reductase: 133852745, 133863042.
Step 3: 5-Amino-6-(5'-phosphoribosylamino)uracil <=> 5-Amino-6-(5'-phospho-D-ribitylamino)uracil. 5-Amino-6-(5'-phospho-D-ribitylamino)uracil + NADP+ <=> 5-Amino-6-(5'-phosphoribosylamino)uracil + NADPH + H+ (R03458, EC 1.1.1.193). Catalysed by diaminohydroxyphosphoribosylaminopyrimidine deaminase / 5-amino-6-(5-phosphoribosylamino)uracil reductase: 133852745, 133863042.
Step 4: 5-Amino-6-(5'-phospho-D-ribitylamino)uracil <=> 5-Amino-6-(1-D-ribitylamino)uracil. 5-Amino-6-(5'-phospho-D-ribitylamino)uracil + H2O <=> 5-Amino-6-(1-D-ribitylamino)uracil + Orthophosphate (R07280, EC 3.1.3.104). Catalysed by FMN hydrolase / 5-amino-6-(5-phospho-D-ribitylamino)uracil phosphatase: 133851840; 5-amino-6-(5-phospho-D-ribitylamino)uracil phosphatase: 133854331.
Step 5: New starting compound: D-Ribulose 5-phosphate <=> L-3,4-Dihydroxybutan-2-one 4-phosphate. D-Ribulose 5-phosphate <=> L-3,4-Dihydroxybutan-2-one 4-phosphate + Formate (R07281, EC 4.1.99.12). Catalysed by 3,4-dihydroxy 2-butanone 4-phosphate synthase / GTP cyclohydrolase II: 133858065, 133876674, 133881668.
Step 6: 5-Amino-6-(1-D-ribitylamino)uracil + L-3,4-Dihydroxybutan-2-one 4-phosphate <=> 6,7-Dimethyl-8-(D-ribityl)lumazine. 5-Amino-6-(1-D-ribitylamino)uracil + L-3,4-Dihydroxybutan-2-one 4-phosphate <=> 6,7-Dimethyl-8-(D-ribityl)lumazine + 2 H2O + Orthophosphate (R04457, EC 2.5.1.78). Catalysed by 6,7-dimethyl-8-ribityllumazine synthase: 133858636.
Step 7: 6,7-Dimethyl-8-(D-ribityl)lumazine <=> Riboflavin. 2 6,7-Dimethyl-8-(D-ribityl)lumazine <=> Riboflavin + 5-Amino-6-(1-D-ribitylamino)uracil (R00066, EC 2.5.1.9). Catalysed by riboflavin synthase: 133873795.
Step 8: Riboflavin <=> FMN. ATP + Riboflavin <=> ADP + FMN (R00549, EC 2.7.1.26). Catalysed by riboflavin kinase / FMN hydrolase: 133861788, 133869748.
Step 9: FMN <=> FAD. ATP + FMN <=> Diphosphate + FAD (R00161, EC 2.7.7.2). Catalysed by FAD synthetase: 133870496.

## Reaction sequence 19
Step 1: L-Leucine <=> 4-Methyl-2-oxopentanoate. L-Leucine + 2-Oxoglutarate <=> 4-Methyl-2-oxopentanoate + L-Glutamate (R01090, EC 2.6.1.42). Catalysed by branched-chain amino acid aminotransferase: 133851297, 133865902, 133881940, 133882442.
Step 2: 4-Methyl-2-oxopentanoate + Enzyme N6-(lipoyl)lysine => [Dihydrolipoyllysine-residue (2-methylpropanoyl)transferase] S-(3-methylbutanoyl)dihydrolipoyllysine. 4-Methyl-2-oxopentanoate + Thiamin diphosphate <=> 3-Methyl-1-hydroxybutyl-ThPP + CO2 (R07601, EC 1.2.4.4). Catalysed by 2-oxoisovalerate dehydrogenase E1 component subunit alpha: 133858171, 133866969; 2-oxoisovalerate dehydrogenase E1 component subunit beta: 133877254. Then: 3-Methyl-1-hydroxybutyl-ThPP + Enzyme N6-(lipoyl)lysine <=> [Dihydrolipoyllysine-residue (2-methylpropanoyl)transferase] S-(3-methylbutanoyl)dihydrolipoyllysine + Thiamin diphosphate (R07602, EC 1.2.4.4). Catalysed by 2-oxoisovalerate dehydrogenase E1 component subunit alpha: 133858171, 133866969; 2-oxoisovalerate dehydrogenase E1 component subunit beta: 133877254.
Step 3: [Dihydrolipoyllysine-residue (2-methylpropanoyl)transferase] S-(3-methylbutanoyl)dihydrolipoyllysine <=> 3-Methylbutanoyl-CoA + Enzyme N6-(dihydrolipoyl)lysine. 3-Methylbutanoyl-CoA + Enzyme N6-(dihydrolipoyl)lysine <=> CoA + [Dihydrolipoyllysine-residue (2-methylpropanoyl)transferase] S-(3-methylbutanoyl)dihydrolipoyllysine (R04097, EC 2.3.1.168). Catalysed by 2-oxoisovalerate dehydrogenase E2 component (dihydrolipoyl transacylase): 133880747.
Step 4: Enzyme N6-(dihydrolipoyl)lysine <=> Enzyme N6-(lipoyl)lysine. Enzyme N6-(dihydrolipoyl)lysine + NAD+ <=> Enzyme N6-(lipoyl)lysine + NADH + H+ (R07618, EC 1.8.1.4). Catalysed by dihydrolipoyl dehydrogenase: 133879952, 133883080.
Step 5: From the product of step 3: 3-Methylbutanoyl-CoA <=> 3-Methylcrotonyl-CoA. 3-Methylbutanoyl-CoA + FAD <=> 3-Methylcrotonyl-CoA + FADH2 (R04095, EC 1.3.8.4, 1.3.8.7). Catalysed by acyl-CoA dehydrogenase: 133880829; isovaleryl-CoA dehydrogenase: 133878182.
Step 6: 3-Methylcrotonyl-CoA <=> 3-Methylglutaconyl-CoA. ATP + 3-Methylcrotonyl-CoA + HCO3- <=> ADP + Orthophosphate + 3-Methylglutaconyl-CoA (R04138, EC 6.4.1.4). Catalysed by 3-methylcrotonyl-CoA carboxylase alpha subunit: 133851878; 3-methylcrotonyl-CoA carboxylase beta subunit: 133882105.
Step 7: 3-Methylglutaconyl-CoA <=> (S)-3-Hydroxy-3-methylglutaryl-CoA. (S)-3-Hydroxy-3-methylglutaryl-CoA <=> 3-Methylglutaconyl-CoA + H2O (R02085, EC 4.2.1.18). Catalysed by methylglutaconyl-CoA hydratase: 133854569.
Step 8: (S)-3-Hydroxy-3-methylglutaryl-CoA <=> Acetoacetate. (S)-3-Hydroxy-3-methylglutaryl-CoA <=> Acetyl-CoA + Acetoacetate (R01360, EC 4.1.3.4). Catalysed by hydroxymethylglutaryl-CoA lyase: 133874152, 133878089.

## Reaction sequence 20
Step 1: Oxaloacetate <=> Phosphoenolpyruvate. ATP + Oxaloacetate <=> ADP + Phosphoenolpyruvate + CO2 (R00341, EC 4.1.1.49). Catalysed by phosphoenolpyruvate carboxykinase (ATP): 133851335, 133870554.
Step 2: Phosphoenolpyruvate <=> 2-Phospho-D-glycerate. Reaction R00658 (133861869, 133866442, 133872843, 133878559), as in step 9 of reaction sequence 11.
Step 3: 2-Phospho-D-glycerate <=> 3-Phospho-D-glycerate. Reaction R01518 (133853708, 133872748, 133864569), as in step 8 of reaction sequence 11.
Step 4: 3-Phospho-D-glycerate <=> 3-Phospho-D-glyceroyl phosphate. Reaction R01512 (133872929, 133874855, 133874935), as in step 7 of reaction sequence 11.
Step 5: 3-Phospho-D-glyceroyl phosphate <=> D-Glyceraldehyde 3-phosphate. Reaction R01061 (133859975, 133865269, 133874840, 133875421, 133875422), as in step 6 of reaction sequence 11. Alternatively: Reaction R01063 (133860630, 133863443, 133871912), as in step 6 of reaction sequence 11.
Step 6: D-Glyceraldehyde 3-phosphate <=> Glycerone phosphate. Reaction R01015 (133864237, 133878504, 133881948, 133882253), as in step 5 of reaction sequence 11.
Step 7: Glycerone phosphate + D-Glyceraldehyde 3-phosphate <=> D-Fructose 1,6-bisphosphate. Reaction R01068 (133852479, 133872467, 133874849, 133882868), as in step 4 of reaction sequence 11.
Step 8: D-Fructose 1,6-bisphosphate <=> D-Fructose 6-phosphate. D-Fructose 1,6-bisphosphate + H2O <=> D-Fructose 6-phosphate + Orthophosphate (R00762, EC 3.1.3.11). Catalysed by fructose-1,6-bisphosphatase I: 133866851, 133871321, 133872321, 133873390, 133874067, 133881973.

## Reaction sequence 21
Step 1: D-Glyceraldehyde 3-phosphate + Pyruvate <=> 1-Deoxy-D-xylulose 5-phosphate. Pyruvate + D-Glyceraldehyde 3-phosphate <=> 1-Deoxy-D-xylulose 5-phosphate + CO2 (R05636, EC 2.2.1.7). Catalysed by 1-deoxy-D-xylulose-5-phosphate synthase: 133852777, 133870103, 133871970, 133881468.
Step 2: 1-Deoxy-D-xylulose 5-phosphate <=> 2-C-Methyl-D-erythritol 4-phosphate. 2-C-Methyl-D-erythritol 4-phosphate + NADP+ <=> 1-Deoxy-D-xylulose 5-phosphate + NADPH + H+ (R05688, EC 1.1.1.267). Catalysed by 1-deoxy-D-xylulose-5-phosphate reductoisomerase: 133875349.
Step 3: 2-C-Methyl-D-erythritol 4-phosphate <=> 4-(Cytidine 5'-diphospho)-2-C-methyl-D-erythritol. 2-C-Methyl-D-erythritol 4-phosphate + CTP <=> 4-(Cytidine 5'-diphospho)-2-C-methyl-D-erythritol + Diphosphate (R05633, EC 2.7.7.60). Catalysed by 2-C-methyl-D-erythritol 4-phosphate cytidylyltransferase: 133881474.
Step 4: 4-(Cytidine 5'-diphospho)-2-C-methyl-D-erythritol <=> 2-Phospho-4-(cytidine 5'-diphospho)-2-C-methyl-D-erythritol. 4-(Cytidine 5'-diphospho)-2-C-methyl-D-erythritol + ATP <=> 2-Phospho-4-(cytidine 5'-diphospho)-2-C-methyl-D-erythritol + ADP (R05634, EC 2.7.1.148). Catalysed by 4-diphosphocytidyl-2-C-methyl-D-erythritol kinase: 133878695.
Step 5: 2-Phospho-4-(cytidine 5'-diphospho)-2-C-methyl-D-erythritol <=> 2-C-Methyl-D-erythritol 2,4-cyclodiphosphate. 2-Phospho-4-(cytidine 5'-diphospho)-2-C-methyl-D-erythritol <=> 2-C-Methyl-D-erythritol 2,4-cyclodiphosphate + CMP (R05637, EC 4.6.1.12). Catalysed by 2-C-methyl-D-erythritol 2,4-cyclodiphosphate synthase: 133854718.
Step 6: 2-C-Methyl-D-erythritol 2,4-cyclodiphosphate <=> 1-Hydroxy-2-methyl-2-butenyl 4-diphosphate. 2-C-Methyl-D-erythritol 2,4-cyclodiphosphate + 2 Reduced ferredoxin <=> 1-Hydroxy-2-methyl-2-butenyl 4-diphosphate + H2O + 2 Oxidized ferredoxin (R08689, EC 1.17.7.1). Catalysed by (E)-4-hydroxy-3-methylbut-2-enyl-diphosphate synthase: 133877322. Alternatively: 1-Hydroxy-2-methyl-2-butenyl 4-diphosphate + H2O + Oxidized flavodoxin <=> 2-C-Methyl-D-erythritol 2,4-cyclodiphosphate + Reduced flavodoxin (R10859, EC 1.17.7.3). Catalysed by (E)-4-hydroxy-3-methylbut-2-enyl-diphosphate synthase: 133877322.
Step 7: 1-Hydroxy-2-methyl-2-butenyl 4-diphosphate <=> Isopentenyl diphosphate. 1-Hydroxy-2-methyl-2-butenyl 4-diphosphate + 2 Reduced ferredoxin + 2 H+ <=> Isopentenyl diphosphate + 2 Oxidized ferredoxin + H2O (R05884, EC 1.17.7.4). Catalysed by 4-hydroxy-3-methylbut-2-en-1-yl diphosphate reductase: 133882001.
Step 8: Isopentenyl diphosphate <=> Dimethylallyl diphosphate (R01123, EC 5.3.3.2). Catalysed by isopentenyl-diphosphate Delta-isomerase: 133851661.

## Reaction sequence 22
Step 1: L-Aspartate <=> 4-Phospho-L-aspartate. ATP + L-Aspartate <=> ADP + 4-Phospho-L-aspartate (R00480, EC 2.7.2.4). Catalysed by aspartate kinase: 133860085, 133863867; bifunctional aspartokinase / homoserine dehydrogenase 1: 133862032.
Step 2: 4-Phospho-L-aspartate <=> L-Aspartate 4-semialdehyde. L-Aspartate 4-semialdehyde + Orthophosphate + NADP+ <=> 4-Phospho-L-aspartate + NADPH + H+ (R02291, EC 1.2.1.11). Catalysed by aspartate-semialdehyde dehydrogenase: 133858702.
Step 3: L-Aspartate 4-semialdehyde <=> (2S,4S)-4-Hydroxy-2,3,4,5-tetrahydrodipicolinate. L-Aspartate 4-semialdehyde + Pyruvate <=> (2S,4S)-4-Hydroxy-2,3,4,5-tetrahydrodipicolinate + H2O (R10147, EC 4.3.3.7). Catalysed by 4-hydroxy-tetrahydrodipicolinate synthase: 133864122.
Step 4: (2S,4S)-4-Hydroxy-2,3,4,5-tetrahydrodipicolinate <=> 2,3,4,5-Tetrahydrodipicolinate. 2,3,4,5-Tetrahydrodipicolinate + NAD+ + H2O <=> (2S,4S)-4-Hydroxy-2,3,4,5-tetrahydrodipicolinate + NADH + H+ (R04198, EC 1.17.1.8). Catalysed by 4-hydroxy-tetrahydrodipicolinate reductase: 133881790. Alternatively: 2,3,4,5-Tetrahydrodipicolinate + NADP+ + H2O <=> (2S,4S)-4-Hydroxy-2,3,4,5-tetrahydrodipicolinate + NADPH + H+ (R04199, EC 1.17.1.8). Catalysed by 4-hydroxy-tetrahydrodipicolinate reductase: 133881790.
Step 5: 2,3,4,5-Tetrahydrodipicolinate <=> LL-2,6-Diaminoheptanedioate. LL-2,6-Diaminoheptanedioate + 2-Oxoglutarate <=> 2,3,4,5-Tetrahydrodipicolinate + L-Glutamate + H2O (R07613, EC 2.6.1.83). Catalysed by LL-diaminopimelate aminotransferase: 133856931, 133869535, 133882724.
Step 6: LL-2,6-Diaminoheptanedioate <=> meso-2,6-Diaminoheptanedioate (R02735, EC 5.1.1.7). Catalysed by diaminopimelate epimerase: 133873596.
Step 7: meso-2,6-Diaminoheptanedioate <=> L-Lysine. meso-2,6-Diaminoheptanedioate <=> L-Lysine + CO2 (R00451, EC 4.1.1.20). Catalysed by diaminopimelate decarboxylase: 133882121.

## Reaction sequence 23
Step 1: ADP <=> dADP. dADP + Thioredoxin disulfide + H2O <=> Thioredoxin + ADP (R02017, EC 1.17.4.1). Catalysed by ribonucleoside-diphosphate reductase subunit M1: 133857768, 133867349; ribonucleoside-diphosphate reductase subunit M2: 133860026, 133879746, 133881941.
Step 2: dADP <=> dATP. ATP + dADP <=> ADP + dATP (R01137, EC 2.7.4.6). Catalysed by nucleoside-diphosphate kinase: 133876439, 133879713.
Step 3: New starting compound: GDP <=> dGDP. dGDP + Thioredoxin disulfide + H2O <=> GDP + Thioredoxin (R02019, EC 1.17.4.1). Catalysed by ribonucleoside-diphosphate reductase subunit M1: 133857768, 133867349; ribonucleoside-diphosphate reductase subunit M2: 133860026, 133879746, 133881941.
Step 4: dGDP <=> dGTP. ATP + dGDP <=> ADP + dGTP (R01857, EC 2.7.4.6). Catalysed by nucleoside-diphosphate kinase: 133876439, 133879713.
Step 5: New starting compound: CDP <=> dCDP. dCDP + Thioredoxin disulfide + H2O <=> Thioredoxin + CDP (R02024, EC 1.17.4.1). Catalysed by ribonucleoside-diphosphate reductase subunit M1: 133857768, 133867349; ribonucleoside-diphosphate reductase subunit M2: 133860026, 133879746, 133881941.
Step 6: dCDP <=> dCTP. ATP + dCDP <=> ADP + dCTP (R02326, EC 2.7.4.6). Catalysed by nucleoside-diphosphate kinase: 133876439, 133879713.
Step 7: New starting compound: UDP <=> dUDP. dUDP + Thioredoxin disulfide + H2O <=> Thioredoxin + UDP (R02018, EC 1.17.4.1). Catalysed by ribonucleoside-diphosphate reductase subunit M1: 133857768, 133867349; ribonucleoside-diphosphate reductase subunit M2: 133860026, 133879746, 133881941.
Step 8: dUDP <=> dUTP. ATP + dUDP <=> ADP + dUTP (R02331, EC 2.7.4.6). Catalysed by nucleoside-diphosphate kinase: 133876439, 133879713.

## Reaction sequence 24
Step 1: Oxaloacetate + Acetyl-CoA <=> Citrate. Citrate + CoA <=> Acetyl-CoA + H2O + Oxaloacetate (R00351, EC 2.3.3.1). Catalysed by citrate synthase: 133861355, 133879663.
Step 2: Citrate <=> Isocitrate. Citrate <=> cis-Aconitate + H2O (R01325, EC 4.2.1.3). Catalysed by aconitate hydratase: 133851903, 133860689, 133875277, 133876395. Then: Isocitrate <=> cis-Aconitate + H2O (R01900, EC 4.2.1.3). Catalysed by aconitate hydratase: 133851903, 133860689, 133875277, 133876395. Alternatively: Citrate <=> Isocitrate (R01324, EC 4.2.1.3). Catalysed by aconitate hydratase: 133851903, 133860689, 133875277, 133876395.
Step 3: Isocitrate <=> 2-Oxoglutarate. Isocitrate + NADP+ <=> Oxalosuccinate + NADPH + H+ (R01899, EC 1.1.1.42). Catalysed by isocitrate dehydrogenase: 133859464, 133859869, 133866898. Then: Oxalosuccinate <=> 2-Oxoglutarate + CO2 (R00268, EC 1.1.1.42). Catalysed by isocitrate dehydrogenase: 133859464, 133859869, 133866898. Alternatively: Isocitrate + NADP+ <=> 2-Oxoglutarate + CO2 + NADPH + H+ (R00267, EC 1.1.1.42). Catalysed by isocitrate dehydrogenase: 133859464, 133859869, 133866898. Alternatively: Isocitrate + NAD+ <=> 2-Oxoglutarate + CO2 + NADH + H+ (R00709, EC 1.1.1.41). Catalysed by isocitrate dehydrogenase (NAD+): 133851059, 133872524, 133882089.

## Reaction sequence 25
Step 1: D-Fructose 6-phosphate <=> D-Mannose 6-phosphate. D-Mannose 6-phosphate <=> D-Fructose 6-phosphate (R00772, EC 5.3.1.8). Catalysed by mannose-6-phosphate isomerase: 133859269.
Step 2: D-Mannose 6-phosphate <=> D-Mannose 1-phosphate (R01818, EC 5.4.2.8). Catalysed by phosphomannomutase: 133851733, 133864091.
Step 3: D-Mannose 1-phosphate <=> GDP-mannose. GTP + D-Mannose 1-phosphate <=> Diphosphate + GDP-mannose (R00885, EC 2.7.7.13). Catalysed by mannose-1-phosphate guanylyltransferase: 133859780, 133864062, 133874034, 133875946.
Step 4: GDP-mannose <=> GDP-L-galactose (R00889, EC 5.1.3.18). Catalysed by GDP-D-mannose 3', 5'-epimerase: 133851864, 133874856.
Step 5: GDP-L-galactose <=> beta-L-Galactose 1-phosphate. GDP-L-galactose + D-Mannose 1-phosphate <=> beta-L-Galactose 1-phosphate + GDP-mannose (R07678, EC 2.7.7.69). Catalysed by GDP-L-galactose phosphorylase: 133867917, 133875177.
Step 6: beta-L-Galactose 1-phosphate <=> L-Galactose. beta-L-Galactose 1-phosphate + H2O <=> L-Galactose + Orthophosphate (R07674, EC 3.1.3.93). Catalysed by inositol-phosphate phosphatase / L-galactose 1-phosphate phosphatase: 133868506; inositol-phosphate phosphatase / L-galactose 1-phosphate phosphatase / histidinol-phosphatase: 133882813.
Step 7: L-Galactose <=> L-Galactono-1,4-lactone. L-Galactose + NAD+ <=> L-Galactono-1,4-lactone + NADH + H+ (R07675, EC 1.1.1.316). Catalysed by L-galactose dehydrogenase: 133882796.
Step 8: L-Galactono-1,4-lactone <=> Ascorbate. L-Galactono-1,4-lactone + 2 Ferricytochrome c <=> Ascorbate + 2 Ferrocytochrome c + 2 H+ (R00640, EC 1.3.2.3). Catalysed by L-galactono-1,4-lactone dehydrogenase: 133873012.

## Reaction sequence 26 (genes listed for only part of it)
Step 1: L-Aspartate <=> 4-Phospho-L-aspartate. Reaction R00480 (133860085, 133863867, 133862032), as in step 1 of reaction sequence 22.
Step 2: 4-Phospho-L-aspartate <=> L-Aspartate 4-semialdehyde. Reaction R02291 (133858702), as in step 2 of reaction sequence 22.
Step 3: L-Aspartate 4-semialdehyde <=> L-Homoserine. L-Homoserine + NAD+ <=> L-Aspartate 4-semialdehyde + NADH + H+ (R01773, EC 1.1.1.3). Catalysed by bifunctional aspartokinase / homoserine dehydrogenase 1: 133862032. Alternatively: L-Homoserine + NADP+ <=> L-Aspartate 4-semialdehyde + NADPH + H+ (R01775, EC 1.1.1.3). Catalysed by bifunctional aspartokinase / homoserine dehydrogenase 1: 133862032.
Step 4: L-Homoserine <=> O-Succinyl-L-homoserine. Reaction R01777. No gene is listed for this step.
Step 5: O-Succinyl-L-homoserine <=> L-Cystathionine. Reaction R03260. No gene is listed for this step.
Step 6: From the product of step 3: L-Homoserine <=> O-Phospho-L-homoserine. ATP + L-Homoserine <=> ADP + O-Phospho-L-homoserine (R01771, EC 2.7.1.39). Catalysed by homoserine kinase: 133882921.
Step 7: O-Phospho-L-homoserine <=> L-Cystathionine. O-Phospho-L-homoserine + L-Cysteine <=> L-Cystathionine + Orthophosphate (R13363, EC 2.5.1.160). Catalysed by plant cystathionine gamma-synthase: 133859680.
Step 8: L-Cystathionine <=> L-Homocysteine. L-Cystathionine + H2O <=> L-Homocysteine + Ammonia + Pyruvate (R01286, EC 4.4.1.13). Catalysed by cysteine-S-conjugate beta-lyase: 133873230.
Step 9: L-Homocysteine <=> L-Methionine. 5-Methyltetrahydropteroyltri-L-glutamate + L-Homocysteine <=> Tetrahydropteroyltri-L-glutamate + L-Methionine (R04405, EC 2.1.1.14). Catalysed by 5-methyltetrahydropteroyltriglutamate--homocysteine methyltransferase: 133872295, 133877426.

## Reaction sequence 27
Step 1: Geranylgeranyl diphosphate <=> ent-Copalyl diphosphate (R02068, EC 5.5.1.13). Catalysed by ent-copalyl diphosphate synthase: 133852767, 133873463.
Step 2: ent-Copalyl diphosphate <=> ent-Kaurene. ent-Copalyl diphosphate <=> ent-Kaurene + Diphosphate (R05092, EC 4.2.3.19). Catalysed by ent-kaurene synthase: 133874582, 133875373, 133875476, 133875846.
Step 3: ent-Kaurene <=> Kaur-16-en-18-ol. ent-Kaurene + [Reduced NADPH---hemoprotein reductase] + Oxygen <=> Kaur-16-en-18-ol + [Oxidized NADPH---hemoprotein reductase] + H2O (R06291, EC 1.14.14.86). Catalysed by ent-kaurene oxidase: 133865275, 133867085.
Step 4: Kaur-16-en-18-ol <=> Kaur-16-en-18-al. Kaur-16-en-18-ol + [Reduced NADPH---hemoprotein reductase] + Oxygen <=> Kaur-16-en-18-al + [Oxidized NADPH---hemoprotein reductase] + 2 H2O (R06292, EC 1.14.14.86). Catalysed by ent-kaurene oxidase: 133865275, 133867085.
Step 5: Kaur-16-en-18-al <=> Kaur-16-en-18-oic acid. Kaur-16-en-18-al + [Reduced NADPH---hemoprotein reductase] + Oxygen <=> Kaur-16-en-18-oic acid + [Oxidized NADPH---hemoprotein reductase] + H2O (R06293, EC 1.14.14.86). Catalysed by ent-kaurene oxidase: 133865275, 133867085.
Step 6: Kaur-16-en-18-oic acid <=> ent-7alpha-Hydroxykaur-16-en-19-oic acid. Kaur-16-en-18-oic acid + [Reduced NADPH---hemoprotein reductase] + Oxygen <=> ent-7alpha-Hydroxykaur-16-en-19-oic acid + [Oxidized NADPH---hemoprotein reductase] + H2O (R06294, EC 1.14.14.107). Catalysed by ent-kaurenoic acid monooxygenase: 133854723, 133854854, 133872400, 133879973.
Step 7: ent-7alpha-Hydroxykaur-16-en-19-oic acid <=> Gibberellin A12 aldehyde. ent-7alpha-Hydroxykaur-16-en-19-oic acid + [Reduced NADPH---hemoprotein reductase] + Oxygen <=> Gibberellin A12 aldehyde + [Oxidized NADPH---hemoprotein reductase] + 2 H2O (R06295, EC 1.14.14.107). Catalysed by ent-kaurenoic acid monooxygenase: 133854723, 133854854, 133872400, 133879973.
Step 8: Gibberellin A12 aldehyde <=> Gibberellin A12. Gibberellin A12 aldehyde + [Reduced NADPH---hemoprotein reductase] + Oxygen <=> Gibberellin A12 + [Oxidized NADPH---hemoprotein reductase] + H2O (R06297, EC 1.14.14.107). Catalysed by ent-kaurenoic acid monooxygenase: 133854723, 133854854, 133872400, 133879973.

## Reaction sequence 28
Step 1: Gibberellin A12 <=> Gibberellin A15 open lactone. Gibberellin A12 + 2-Oxoglutarate + Oxygen <=> Gibberellin A15 open lactone + Succinate + CO2 (R06322, EC 1.14.11.12). Catalysed by gibberellin-44 dioxygenase: 133857891, 133860947, 133865057, 133866450.
Step 2: Gibberellin A15 open lactone <=> Gibberellin A24. Gibberellin A15 open lactone + 2-Oxoglutarate + Oxygen <=> Gibberellin A24 + Succinate + CO2 + H2O (R06323, EC 1.14.11.12). Catalysed by gibberellin-44 dioxygenase: 133857891, 133860947, 133865057, 133866450.
Step 3: Gibberellin A24 <=> Gibberellin A9. Gibberellin A24 <=> Gibberellin A9 + CO2 (R06326, EC 1.14.11.12). Catalysed by gibberellin-44 dioxygenase: 133857891, 133860947, 133865057, 133866450.
Step 4: Gibberellin A9 <=> Gibberellin A4. Gibberellin A9 + 2-Oxoglutarate + Oxygen <=> Gibberellin A4 + Succinate + CO2 (R06336, EC 1.14.11.15). Catalysed by gibberellin 3beta-dioxygenase: 133857140, 133864131, 133870153.
Step 5: New starting compound: Gibberellin A53 <=> Gibberellin A44 diacid. Gibberellin A53 + 2-Oxoglutarate + Oxygen <=> Gibberellin A44 diacid + Succinate + CO2 (R05097, EC 1.14.11.12). Catalysed by gibberellin-44 dioxygenase: 133857891, 133860947, 133865057, 133866450.
Step 6: Gibberellin A44 diacid <=> Gibberellin A19. Gibberellin A44 diacid + 2-Oxoglutarate + Oxygen <=> Gibberellin A19 + Succinate + CO2 + H2O (R03806, EC 1.14.11.12). Catalysed by gibberellin-44 dioxygenase: 133857891, 133860947, 133865057, 133866450.
Step 7: Gibberellin A19 <=> Gibberellin A20. Gibberellin A19 + 2 2-Oxoglutarate + 2 Oxygen <=> Gibberellin A20 + 3 CO2 + 2 Succinate + H2O (R03807, EC 1.14.11.12). Catalysed by gibberellin-44 dioxygenase: 133857891, 133860947, 133865057, 133866450.
Step 8: Gibberellin A20 <=> Gibberellin A1. Gibberellin A20 + 2-Oxoglutarate + Oxygen <=> Gibberellin A1 + Succinate + CO2 (R03009, EC 1.14.11.15). Catalysed by gibberellin 3beta-dioxygenase: 133857140, 133864131, 133870153.

## Reaction sequence 29
Step 1: Phosphoenolpyruvate + D-Erythrose 4-phosphate <=> 2-Dehydro-3-deoxy-D-arabino-heptonate 7-phosphate. Phosphoenolpyruvate + D-Erythrose 4-phosphate + H2O <=> 2-Dehydro-3-deoxy-D-arabino-heptonate 7-phosphate + Orthophosphate (R01826, EC 2.5.1.54). Catalysed by 3-deoxy-7-phosphoheptulonate synthase: 133854772, 133856902, 133870386, 133881586.
Step 2: 2-Dehydro-3-deoxy-D-arabino-heptonate 7-phosphate <=> 3-Dehydroquinate. 2-Dehydro-3-deoxy-D-arabino-heptonate 7-phosphate <=> 3-Dehydroquinate + Orthophosphate (R03083, EC 4.2.3.4). Catalysed by 3-dehydroquinate synthase: 133851229.
Step 3: 3-Dehydroquinate <=> 3-Dehydroshikimate. 3-Dehydroquinate <=> 3-Dehydroshikimate + H2O (R03084, EC 4.2.1.10). Catalysed by 3-dehydroquinate dehydratase / shikimate dehydrogenase: 133851023, 133852100, 133852474, 133881402, 133883140.
Step 4: 3-Dehydroshikimate <=> Shikimate. Shikimate + NADP+ <=> 3-Dehydroshikimate + NADPH + H+ (R02413, EC 1.1.1.25). Catalysed by 3-dehydroquinate dehydratase / shikimate dehydrogenase: 133851023, 133852100, 133852474, 133881402, 133883140.
Step 5: Shikimate <=> Shikimate 3-phosphate. ATP + Shikimate <=> ADP + Shikimate 3-phosphate (R02412, EC 2.7.1.71). Catalysed by shikimate kinase: 133856968, 133865246.
Step 6: Shikimate 3-phosphate <=> 5-O-(1-Carboxyvinyl)-3-phosphoshikimate. Phosphoenolpyruvate + Shikimate 3-phosphate <=> Orthophosphate + 5-O-(1-Carboxyvinyl)-3-phosphoshikimate (R03460, EC 2.5.1.19). Catalysed by 3-phosphoshikimate 1-carboxyvinyltransferase: 133863459.
Step 7: 5-O-(1-Carboxyvinyl)-3-phosphoshikimate <=> Chorismate. 5-O-(1-Carboxyvinyl)-3-phosphoshikimate <=> Chorismate + Orthophosphate (R01714, EC 4.2.3.5). Catalysed by chorismate synthase: 133864037.

## Reaction sequence 30 (genes listed for only part of it)
Step 1: Campesterol <=> 22alpha-Hydroxy-campesterol. Campesterol + Oxygen + [Reduced NADPH---hemoprotein reductase] <=> 22alpha-Hydroxy-campesterol + [Oxidized NADPH---hemoprotein reductase] + H2O (R07445, EC 1.14.14.178). Catalysed by steroid 22S-hydroxylase: 133864929; steroid 22S-hydroxylase: 133861134, 133861314.
Step 2: 22alpha-Hydroxy-campesterol <=> (22S)-22-Hydroxycampest-4-en-3-one. 22alpha-Hydroxy-campesterol + [Reduced NADPH---hemoprotein reductase] + Oxygen <=> (22S)-22-Hydroxycampest-4-en-3-one + [Oxidized NADPH---hemoprotein reductase] + 2 H2O (R07446, EC 1.14.19.79). Catalysed by 3beta,22alpha-dihydroxysteroid 3-dehydrogenase: 133864296.
Step 3: (22S)-22-Hydroxycampest-4-en-3-one <=> 22alpha-Hydroxy-5alpha-campestan-3-one. (22S)-22-Hydroxycampest-4-en-3-one + NADPH + H+ <=> 22alpha-Hydroxy-5alpha-campestan-3-one + NADP+ (R07447, EC 1.3.1.22). Catalysed by steroid 5-alpha-reductase: 133872207.
Step 4: 22alpha-Hydroxy-5alpha-campestan-3-one <=> 3-Dehydro-6-deoxoteasterone. 22alpha-Hydroxy-5alpha-campestan-3-one + [Reduced NADPH---hemoprotein reductase] + Oxygen <=> 3-Dehydro-6-deoxoteasterone + [Oxidized NADPH---hemoprotein reductase] + H2O (R07791, EC 1.14.14.147). Catalysed by 3-epi-6-deoxocathasterone 23-monooxygenase: 133851729; 3-epi-6-deoxocathasterone 23-monooxygenase: 133862201.
Step 5: 3-Dehydro-6-deoxoteasterone <=> 6-Deoxotyphasterol. Reaction R07473. No gene is listed for this step.
Step 6: 6-Deoxotyphasterol <=> 6-Deoxocastasterone. 6-Deoxotyphasterol + NADPH + H+ + Oxygen <=> 6-Deoxocastasterone + NADP+ + H2O (R07474, EC 1.14.-.-). Catalysed by typhasterol/6-deoxotyphasterol 2alpha-hydroxylase: 133863087.
Step 7: 6-Deoxocastasterone <=> 6alpha-Hydroxycastasterone. 6-Deoxocastasterone + Oxygen + [Reduced NADPH---hemoprotein reductase] <=> 6alpha-Hydroxycastasterone + H2O + [Oxidized NADPH---hemoprotein reductase] (R07450, EC 1.14.14.179). Catalysed by brassinosteroid 6-oxygenase: 133858764, 133860886.
Step 8: 6alpha-Hydroxycastasterone <=> Castasterone. 6alpha-Hydroxycastasterone + Oxygen + [Reduced NADPH---hemoprotein reductase] <=> Castasterone + 2 H2O + [Oxidized NADPH---hemoprotein reductase] (R07451, EC 1.14.14.179). Catalysed by brassinosteroid 6-oxygenase: 133858764, 133860886.

## Reaction sequence 31
Step 1: Acetyl-CoA <=> Acetoacetyl-CoA. Reaction R00238 (133861554, 133868077, 133857714, 133872638), as in step 28 of reaction sequence 2.
Step 2: Acetoacetyl-CoA + Acetyl-CoA <=> (S)-3-Hydroxy-3-methylglutaryl-CoA. (S)-3-Hydroxy-3-methylglutaryl-CoA + CoA <=> Acetyl-CoA + H2O + Acetoacetyl-CoA (R01978, EC 2.3.3.10). Catalysed by hydroxymethylglutaryl-CoA synthase: 133854223, 133854242, 133861814.
Step 3: (S)-3-Hydroxy-3-methylglutaryl-CoA <=> (R)-Mevalonate. (R)-Mevalonate + CoA + 2 NADP+ <=> (S)-3-Hydroxy-3-methylglutaryl-CoA + 2 NADPH + 2 H+ (R02082, EC 1.1.1.34). Catalysed by hydroxymethylglutaryl-CoA reductase (NADPH): 133851869, 133870427, 133880978.
Step 4: (R)-Mevalonate <=> (R)-5-Phosphomevalonate. ATP + (R)-Mevalonate <=> ADP + (R)-5-Phosphomevalonate (R02245, EC 2.7.1.36). Catalysed by mevalonate kinase: 133851582.
Step 5: (R)-5-Phosphomevalonate <=> (R)-5-Diphosphomevalonate. ATP + (R)-5-Phosphomevalonate <=> ADP + (R)-5-Diphosphomevalonate (R03245, EC 2.7.4.2). Catalysed by phosphomevalonate kinase: 133854379.
Step 6: (R)-5-Diphosphomevalonate <=> Isopentenyl diphosphate. ATP + (R)-5-Diphosphomevalonate <=> ADP + Orthophosphate + Isopentenyl diphosphate + CO2 (R01121, EC 4.1.1.33). Catalysed by diphosphomevalonate decarboxylase: 133879001, 133879894.
Step 7: Isopentenyl diphosphate <=> Dimethylallyl diphosphate. Reaction R01123 (133851661), as in step 8 of reaction sequence 21.

## Reaction sequence 32
Step 1: Chorismate <=> Anthranilate. Chorismate + Ammonia <=> Anthranilate + Pyruvate + H2O (R00985, EC 4.1.3.27). Catalysed by anthranilate synthase component I: 133863895, 133878258; anthranilate synthase component II: 133877768. Alternatively: Chorismate + L-Glutamine <=> Anthranilate + Pyruvate + L-Glutamate (R00986, EC 4.1.3.27). Catalysed by anthranilate synthase component I: 133863895, 133878258; anthranilate synthase component II: 133877768.

This pathway is Metabolic pathways - Alnus glutinosa (common alder).
KEGG pathway aglu01100
